One subsystem of SRR9205864.asm1 (Gibbons-Lab/2021_microbiome_course_data), a genome-scale metabolic model of an organism or community that the file does not name: 6 reactions and 4 genes.
The model file names no subsystems; reactions are grouped by the subsystem or pathway that their identifiers have in BiGG, VMH, KEGG or MetaCyc, so a group may be only a fragment of its pathway.

1. HMEDS
   2-C-methyl-D-erythritol 2,4-cyclodiphosphate + 2 Reduced ferredoxin → 2 Oxidized ferredoxin + H2O + Hmbpp c  (cytosol)
   Genes: k141_2105_165

2. HMEDR
   2 H+ + Hmbpp c + Nicotinamide adenine dinucleotide - reduced → H2O + Isopentenyl diphosphate + Nicotinamide adenine dinucleotide  (cytosol)
   Genes: k141_2617_46

3. Decaprenyl synthase, EC 2.5.1.91
   Farnesyl diphosphate + 7 Isopentenyl diphosphate → All trans Decaprenyl diphosphate + 7 Diphosphate  (cytosol)
   Genes: k141_3691_406 or k141_3691_74
   Rhea 27802, 27803; KEGG R09249; MetaNetX MNXR97778

4. Undecaprenyl-diphosphate synthase
   All trans Decaprenyl diphosphate + Isopentenyl diphosphate + H+ → Diphosphate + Undecaprenyl diphosphate  (cytosol)
   Genes: k141_3691_406
   MetaNetX MNXR105052

5. IPDPUDCT
   Geranylgeranyl diphosphate + 7 Isopentenyl diphosphate + H+ → 7 Diphosphate + Undecaprenyl diphosphate  (cytosol)
   Genes: k141_3691_406

6. 2C-methyl-D-erythritol 2,4 cyclodiphosphate dehydratase
   2-C-methyl-D-erythritol 2,4-cyclodiphosphate + H+ → 1-hydroxy-2-methyl-2-(E)-butenyl 4-diphosphate + H2O  (cytosol)
   Genes: k141_2105_165
   MetaNetX MNXR101447

Subsystem: Polyprenyl Metabolism